Zeatin biosynthesis in Bacillus cereus W
Subsystem of AGORA2 Bacillus cereus W, a genome-scale metabolic model of Bacillus cereus W, version 2.01. It holds 3 reactions and 3 genes.

reaction | equation | compartment | EC | gene rule | PMID
2-Isopentenyl-diphosphate:ATP delta2-isopentenyltransferase | ATP + Dimethylallyl diphosphate + H+ <-> Isopentenyladenosine-5-triphosphate + Diphosphate | cytosol | - | WP_025985130.1 or BCW_RS22990 | -
2-Isopentenyl-diphosphate:ADP delta2-isopentenyltransferase | ADP + Dimethylallyl diphosphate + H+ <-> Isopnetenyladenosine-5-diphosphate + Diphosphate | cytosol | - | BCW_RS22990 or WP_025985130.1 | -
2-Isopentenyl-diphosphate:AMP delta2-isopentenyltransferase | AMP + Dimethylallyl diphosphate + H+ <-> Isopentenyl-AMP + Diphosphate | cytosol | - | WP_038357133.1 | -

Genes: WP_025985130.1, BCW_RS22990, WP_038357133.1